One subsystem of Path2Models BMID000000142070, a genome-scale metabolic model of Halobacteroides halobius (strain ATCC 35273 / DSM 5150 / MD-1): 2 reactions and 3 genes.
The model assigns no subsystems; reactions are grouped by the KEGG pathway of their KEGG reaction, so a group may be only a fragment of its pathway. Arrows are two-way because the pipeline did not curate directions.

- H2O + 4-nitrophenyl phosphate ⇌ H(+) + 4-nitrophenolate + phosphate in the intracellular. 4-Nitrophenyl phosphate phosphohydrolase (EC 3.1.3.1, 3.1.3.2, 3.1.3.41), encoded by Halha_0057. KEGG R03024.
- H2O + Benzoyl phosphate ⇌ 2 H(+) + benzoate + phosphate in the intracellular. Benzoyl phosphate phosphohydrolase (EC 3.6.1.7), encoded by Halha_1127 or Halha_1514. KEGG R01421.

Genes: Halha_0057, Halha_1127, Halha_1514

Subsystem: Aminobenzoate degradation